AGORA2 Escherichia coli O104 H4 str 11 4632 C1: Xenobiotics metabolism
Organism: Escherichia coli O104 H4 str 11 4632 C1
34 reactions and 44 genes.

1. 2-Aryl-2-methylmalonate carboxy-lyase (AMMCL)
   2-Aryl-2-methylmalonate + H+ ⇌ 2-Arylpropionate + CO2  (cytosol)
   Genes: EUKG_RS03685 or WP_001283505.1

2. alcophosphamide:NAD+ oxidoreductase (APOR)
   Aldophosphamide + H+ + NADH ⇌ Alcophosphamide + NAD+  (cytosol)
   Genes: EUKG_RS09035 or EUKG_RS28350 or EUKG_RS19935 or WP_000737352.1 or EUKG_RS10315 or EUKG_RS15525 or WP_001386983.1 or EUKG_RS17845 or WP_000061766.1 or EUKG_RS21665

3. 2-carboxybenzaldehyde dehydrogenase (CBZALDDH)
   H2O + NAD+ + o-Formylbenzoic acid ⇌ 2 H+ + NADH + Phthalate  (cytosol)
   Genes: WP_000799956.1 or EUKG_RS22590 or WP_001289162.1

4. Cyclohexylamine:oxygen oxidoreductase (deaminating) (CHAOR)
   Cyclohexylamine + H2O + O2 → Cyclohexanone + Hydrogen peroxide + Ammonium  (cytosol)
   Genes: EUKG_RS02710 or WP_001094498.1

5. (1-Hydroxycyclohexan-1-yl)acetyl-CoA cyclohexanone-lyase (HCHACHL)
   (1-Hydroxycyclohexan-1-yl)acetyl-CoA ⇌ Acetyl-CoA + Cyclohexanone + H+  (cytosol)
   Genes: EUKG_RS15395 or WP_001013499.1

6. cis-3-Chloro-2-propene-1-ol:NAD+ oxidoreductase (CLPOR)
   cis-3-Chloro-2-propene-1-ol + NAD+ ⇌ cis-3-Chloroallyl aldehyde + H+ + NADH  (cytosol)
   Genes: WP_001386983.1 or EUKG_RS17845 or WP_000061766.1 or EUKG_RS21665 or EUKG_RS19935 or WP_000737352.1 or EUKG_RS10315 or EUKG_RS15525 or EUKG_RS28350 or EUKG_RS09035

7. Malonyl-CoA:3,4-dichloroaniline N-malonyltransferase (DCAMT)
   3,4-Dichloroaniline + Malonyl-CoA ⇌ N-(3,4-Dichlorophenyl)-malonamate + CoA  (cytosol)
   Genes: EUKG_RS09110 or WP_000187905.1

8. Dichloromethane chloride-lyase (chloride-hydrolysing) (DCMTHCL)
   Dichloromethane + H2O ⇌ 2 Hydrochloric Acid + formaldehyde  (cytosol)
   Genes: EUKG_RS20510 or EUKG_RS24395 or WP_000281680.1

9. formaldehyde:NAD+ oxidoreductase (mycothiol-formylating) (FALDOR)
   formaldehyde + Mycothiol + NAD+ ⇌ H+ + NADH + S-Formylmycothiol  (cytosol)
   Genes: WP_000799956.1 or WP_001289162.1 or EUKG_RS22590

10. 5,6-dihydro-5-fluorouracil amidohydrolase (DHFUAH)
   5,6-Dihydro-5-fluorouracil + H2O ⇌ alpha-Fluoro-beta-ureidopropionic acid + H+  (cytosol)
   Genes: EUKG_RS00460 or EUKG_RS21260 or EUKG_RS18425 or EUKG_RS00435

11. 5-deoxy-5-fluorocytidine aminohydrolase (DOFCAH)
   5-Deoxy-5-fluorocytidine + H2O + H+ ⇌ 5-Deoxy-5-fluorouridine + Ammonium  (cytosol)
   Genes: EUKG_RS14560

12. N-Formimino-L-aspartate iminohydrolase (FASPIH)
   H2O + N-Formimino-L-aspartate ⇌ N-Formyl-L-aspartate + Ammonium  (cytosol)
   Genes: EUKG_RS14625

13. ATP:5-fluorodeoxyuridine 5-phosphotransferase (FDOUPT)
   5-Fluorodeoxyuridine + ATP ⇌ 5-Fluorodeoxyuridine monophosphate + ADP  (cytosol)
   Genes: WP_001173673.1

14. ATP:5-fluorouridine 5-phosphotransferase (FUDNPT)
   5-Fluorouridine + ATP ⇌ 5-Fluorouridine monophosphate + ADP  (cytosol)
   Genes: WP_000808376.1 or EUKG_RS01680

15. 5-fluorouridine monophosphate:diphosphate phospho-alpha-D-ribosyl-transferase (FUMNPRT)
   5-Fluorouracil + H+ + 5-Phospho-alpha-D-ribose 1-diphosphate ⇌ 5-Fluorouridine monophosphate + Diphosphate  (cytosol)
   Genes: EUKG_RS04100 or WP_000334218.1

16. ATP:guanidinoethyyl-methyl-phosphate phosphotransferase (GEMPPT)
   ATP + Guanidinoethyl methyl phosphate ⇌ ADP + H+ + N-Phosphoguanidinoethyl methyl phosphate  (cytosol)
   Genes: EUKG_RS03080 or WP_000529576.1

17. 4-Hydroxybenzoylformate carboxy-lyase (HBZLFCL)
   4-Hydroxybenzoylformate + H+ ⇌ 4-Hydroxybenzaldehyde (iJN746) + CO2  (cytosol)
   Genes: EUKG_RS06990

18. Trichloroethanol:NAD+ Oxidoreductase (HMR_7038), EC 1.1.1.1
   Chloral Hydrate + H+ + NADH → Trichloroethanol + H2O + NAD+  (cytosol)
   Genes: EUKG_RS09035 or EUKG_RS28350 or EUKG_RS10315 or EUKG_RS15525 or EUKG_RS19935 or WP_000737352.1 or WP_000061766.1 or EUKG_RS21665 or WP_001386983.1 or EUKG_RS17845

19. 4-Hydroxymethylsalicylaldehyde: NAD+ Oxidoreductase (HMSALDOR)
   2-Hydroxy-4-hydroxymethyl-benzaldehyde + H2O + NAD+ ⇌ 4-Hydroxymethylsalicylate + 2 H+ + NADH  (cytosol)
   Genes: WP_001289162.1 or EUKG_RS22590 or WP_000799956.1

20. 1-Hydroxy-2-naphthaldehyde: NAD+ Oxidoreductase (HNALDOR)
   1-Hydroxy-2-naphthaldehyde + H2O + NAD+ ⇌ 1-Hydroxy-2-naphthoate + 2 H+ + NADH  (cytosol)
   Genes: WP_000799956.1 or WP_001289162.1 or EUKG_RS22590

21. 2-hydroxy-6-oxocyclohexane-1-carbonyl-CoA hydrolase (decyclizing) (HOCHCCOAH)
   6-Oxo-2-hydroxycyclohexane-1-carboxyl-CoA + H2O ⇌ 3-Hydroxypimelyl-CoA + H+  (cytosol)
   Genes: EUKG_RS04820 or EUKG_RS15380

22. 4-hydroxy-5-phenyltetrahydro-1,3-oxazin-2-one:NAD+ oxidoreductase (HPTHOOR)
   4-Hydroxy-5-phenyltetrahydro-1,3-oxazin-2-one + NAD+ ⇌ 5-Phenyl-1,3-oxazinane-2,4-dione + H+ + NADH  (cytosol)
   Genes: EUKG_RS15525 or EUKG_RS10315 or WP_000737352.1 or EUKG_RS19935 or WP_000061766.1 or EUKG_RS21665 or EUKG_RS17845 or WP_001386983.1 or EUKG_RS09035 or EUKG_RS28350

23. 3-Isopropylbut-3-enoyl-CoA thioesterase (IPBET)
   3-Isopropylbut-3-enoyl-CoA + H2O ⇌ 3-Isopropylbut-3-enoic acid + CoA + 2 H+  (cytosol)
   Genes: EUKG_RS15380 or EUKG_RS04820

24. 2-Ketocyclohexane-1-carboxyl-CoA Hydrolase (KCHCCOAH)
   2-Oxocyclohexane-1-carbonyl-CoA + H2O ⇌ 2 H+ + Pimeloyl-CoA  (cytosol)
   Genes: EUKG_RS15380 or EUKG_RS04820

25. ATP:5-methyldeoxycytidine-5-phosphate phosphotransferase (MDOCPPT)
   ATP + Deoxy-5-methylcytidylate ⇌ 5-Methyldeoxycytidine diphosphate + ADP  (cytosol)
   Genes: WP_000224573.1

26. 3-Methylsalicylaldehyde: NAD+ Oxidoreductase (MSALDOR)
   H2O + 2-Hydroxy-3-methylbenzaldehyde + NAD+ ⇌ 3-Methylsalicylate + 2 H+ + NADH  (cytosol)
   Genes: EUKG_RS22590 or WP_001289162.1 or WP_000799956.1

27. 1-Naphthaldehyde: NAD+ Oxidoreductase (NPTHALDOR)
   1-Naphthaldehyde + H2O + NAD+ ⇌ alpha-Naphthoic acid + 2 H+ + NADH  (cytosol)
   Genes: WP_001289162.1 or EUKG_RS22590 or WP_000799956.1

28. 2-Naphthaldehyde: NAD+ Oxidoreductase (NPTHLTOR)
   2-Naphthaldehyde + H2O + NAD+ ⇌ beta-Naphthoic acid + 2 H+ + NADH  (cytosol)
   Genes: WP_001289162.1 or EUKG_RS22590 or WP_000799956.1

29. Penicillin hydrolase (PCNH)
   H2O + Penicillin ⇌ H+ + Penicilloic acid  (cytosol)
   Genes: EUKG_RS00435 or EUKG_RS00460 or EUKG_RS18425 or EUKG_RS21260

30. Penicillin G Hydrolase (PNCLNH)
   H2O + Penicillin G → Benzylpenicilloic acid + H+  (cytosol)
   Genes: EUKG_RS00435 or EUKG_RS18425 or EUKG_RS00460 or EUKG_RS21260

31. 2-phenyl-1,3-propanediol monocarbamate:NAD+ oxidoreductase (PPDMCOR)
   2-Phenyl-1,3-propanediol monocarbamate + NAD+ ⇌ 3-Carbamoyl-2-phenylpropionaldehyde + H+ + NADH  (cytosol)
   Genes: EUKG_RS17845 or WP_001386983.1 or WP_000061766.1 or EUKG_RS21665 or WP_000737352.1 or EUKG_RS19935 or EUKG_RS15525 or EUKG_RS10315 or EUKG_RS28350 or EUKG_RS09035

32. trans-3-Chloro-2-propene-1-ol:NAD+ oxidoreductase (TCLPOR)
   NAD+ + trans-3-Chloro-2-propene-1-ol ⇌ H+ + NADH + trans-3-Chloroallyl aldehyde  (cytosol)
   Genes: EUKG_RS09035 or EUKG_RS28350 or WP_000737352.1 or EUKG_RS19935 or EUKG_RS15525 or EUKG_RS10315 or EUKG_RS17845 or WP_001386983.1 or WP_000061766.1 or EUKG_RS21665

33. 6-thioinosine 5-monophosphate:NAD+ oxidoreductase (TIMNPOR)
   6-Thioinosine 5-monophosphate + H2O + NAD+ ⇌ 6-Thioxanthine 5-monophosphate + H+ + NADH  (cytosol)
   Genes: WP_001299507.1

34. ATP:viomycin O-phosphotransferase (VMCNPT)
   ATP + Viomycin ⇌ ADP + H+ + O-Phosphoviomycin  (cytosol)
   Genes: WP_000002907.1 or EUKG_RS19100